One subsystem of ModelinRefCondition_sqdg181_c (bgoli/cbmpy-dev), a genome-scale metabolic model of an organism or community that the file does not name: 3 reactions.
The model file names no subsystems; reactions are grouped by the subsystem or pathway that their identifiers have in BiGG, VMH, KEGG or MetaCyc, so a group may be only a fragment of its pathway.

1. methylglyoxal synthase, EC 4.2.3.3
   Dihydroxyacetone phosphate => Phosphate + Methylglyoxal  (cytosol)

2. lactoylglutathione lyase, EC 4.4.1.5
   Reduced glutathione + Methylglyoxal <=> (R)-S-Lactoylglutathione  (cytosol)

3. hydroxyacylglutathione hydrolase, EC 3.1.2.6
   H2O + (R)-S-Lactoylglutathione => H+ + Reduced glutathione + D-Lactate  (cytosol)

Subsystem: Methylglyoxal Metabolism